MGYG000318321.gff (ParkinsonLab/ChickenGIT_modeling): L-isoleucine biosynthesis IV
Organism: an organism or community that the file does not name
15 reactions and 4 genes.

1. L-Leucine:2-oxoglutarate aminotransferase, EC 2.6.1.42
   2-Oxoglutarate + L-Leucine <=> L-Glutamate + 4MOP  (cytosol)
   Genes: MGYG000318321_23_1347_325

2. L-Valine:2-oxoglutarate aminotransferase, EC 2.6.1.42
   2-Oxoglutarate + L-Valine <=> L-Glutamate + 3-Methyl-2-oxobutanoate  (cytosol)
   Genes: MGYG000318321_23_1347_325

3. L-Isoleucine:2-oxoglutarate aminotransferase, EC 2.6.1.42
   2-Oxoglutarate + L-Isoleucine <=> L-Glutamate + 3MOP  (cytosol)
   Genes: MGYG000318321_23_1347_325

4. 2,3-Dihydroxy-3-methylbutanoate hydro-lyase, EC 4.2.1.9
   2,3-Dihydroxy-isovalerate => H2O + 3-Methyl-2-oxobutanoate  (cytosol)
   Genes: MGYG000318321_32_4883_3228

5. (R)-2,3-Dihydroxy-3-methylbutanoate hydro-lyase, EC 4.2.1.9
   (2R)-2,3-dihydroxy-3-methylbutanoate => H2O + 3-Methyl-2-oxobutanoate  (cytosol)
   Genes: MGYG000318321_32_4883_3228

6. pyruvate:pyruvate acetaldehydetransferase (decarboxylating), EC 2.2.1.6, 4.1.3.18
   2 Pyruvate + H+ => CO2 + ALCTT  (cytosol)
   Genes: MGYG000318321_32_8246_6600

7. 2-Acetolactate pyruvate-lyase (carboxylating), EC 2.2.1.6, 4.1.3.18
   ALCTT + TPP <=> Pyruvate + 2-Hydroxyethyl-ThPP  (cytosol)
   Genes: MGYG000318321_32_8246_6600

8. pyruvate:thiamin diphosphate acetaldehydetransferase (decarboxylating), EC 2.2.1.6, 4.1.3.18
   Pyruvate + H+ + TPP => CO2 + 2-Hydroxyethyl-ThPP  (cytosol)
   Genes: MGYG000318321_32_8246_6600

9. (S)-2-Aceto-2-hydroxybutanoate pyruvate-lyase (carboxylating), EC 2.2.1.6, 4.1.3.18
   2-Hydroxyethyl-ThPP + 2-Oxobutyrate <=> TPP + 2-Aceto-2-hydroxybutanoate  (cytosol)
   Genes: MGYG000318321_32_8246_6600

10. (S)-2-Acetolactate pyruvate-lyase (carboxylating), EC 2.2.1.6, 4.1.3.18
   TPP + (2S)-2-hydroxy-2-methyl-3-oxobutanoate <=> Pyruvate + 2-Hydroxyethyl-ThPP  (cytosol)
   Genes: MGYG000318321_32_8246_6600

11. pyruvate:2-oxobutanoate acetaldehydetransferase (decarboxylating), EC 2.2.1.6, 4.1.3.18
   Pyruvate + H+ + 2-Oxobutyrate => CO2 + 2-Aceto-2-hydroxybutanoate  (cytosol)
   Genes: MGYG000318321_32_8246_6600

12. ketol-acid reductoisomerase (2-Acetolactate), EC 1.1.1.86, 1.1.1.89
   H+ + NADPH + 2-Aceto-2-hydroxybutanoate <=> NADP + 2,3-Dihydroxy-3-methylvalerate  (cytosol)
   Genes: MGYG000318321_32_6046_5054

13. (R)-2,3-Dihydroxy-3-methylpentanoate hydro-lyase, EC 4.2.1.9
   2,3-Dihydroxy-3-methylvalerate => H2O + 3MOP  (cytosol)
   Genes: MGYG000318321_32_4883_3228

14. dihydroxy-acid dehydratase (2,3-dihydroxy-3-methylpentanoate), EC 4.2.1.9
   2,3-Dihydroxy-3-methylvalerate => H2O + (R)-2-Oxo-3-methylpentanoate  (cytosol)
   Genes: MGYG000318321_32_4883_3228

15. pyruvate:pyruvate acetaldehydetransferase (decarboxylating), EC 2.2.1.6, 4.1.3.18
   2 Pyruvate + H+ => CO2 + (2S)-2-hydroxy-2-methyl-3-oxobutanoate  (cytosol)
   Genes: MGYG000318321_32_8246_6600

Genes: MGYG000318321_32_8246_6600, MGYG000318321_23_1347_325, MGYG000318321_32_4883_3228, MGYG000318321_32_6046_5054